Fatty acid metabolism - Bacteroides difficilis
KEGG pathway bds01212
Organism: Bacteroides difficilis (Prokaryotes > Bacteria > Bacteroidota > Bacteroides)
The steps and any description are KEGG's general ones. This genome's genes are matched to them by orthology.
Only part of this genome's gene assignments is listed here.
Class: Pathway map

## Fatty acid biosynthesis, elongation (module M00083, complete in this genome)
Step 1: Acetyl-[acyl-carrier protein] + Malonyl-[acyl-carrier protein] => Acetoacetyl-[acp]. Acetyl-[acyl-carrier protein] + Malonyl-[acyl-carrier protein] <=> Acetoacetyl-[acp] + CO2 + Acyl-carrier protein (R04355, EC 2.3.1.179, 2.3.1.41). Catalysed by 3-oxoacyl-[acyl-carrier-protein] synthase I: ACNOGP_07930; 3-oxoacyl-[acyl-carrier-protein] synthase II: fabF (ACNOGP_03240).
Step 2: Acetoacetyl-[acp] => (3R)-3-Hydroxybutanoyl-[acyl-carrier protein]. (3R)-3-Hydroxybutanoyl-[acyl-carrier protein] + NADP+ <=> Acetoacetyl-[acp] + NADPH + H+ (R04533, EC 1.1.1.100). Catalysed by 3-oxoacyl-[acyl-carrier protein] reductase: fabG (ACNOGP_01490).
Step 3: (3R)-3-Hydroxybutanoyl-[acyl-carrier protein] => But-2-enoyl-[acyl-carrier protein]. Reaction R04428.
Step 4: But-2-enoyl-[acyl-carrier protein] => Butyryl-[acp]. Reaction R04429 or R04430.
Step 5: Butyryl-[acp] + Malonyl-[acyl-carrier protein] => 3-Oxohexanoyl-[acp]. Butyryl-[acp] + Malonyl-[acyl-carrier protein] <=> 3-Oxohexanoyl-[acp] + CO2 + Acyl-carrier protein (R04952, EC 2.3.1.179, 2.3.1.41). Catalysed by 3-oxoacyl-[acyl-carrier-protein] synthase I: ACNOGP_07930; 3-oxoacyl-[acyl-carrier-protein] synthase II: fabF.
Step 6: 3-Oxohexanoyl-[acp] => (3R)-3-Hydroxyhexanoyl-[acyl-carrier protein]. (3R)-3-Hydroxyhexanoyl-[acyl-carrier protein] + NADP+ <=> 3-Oxohexanoyl-[acp] + NADPH + H+ (R04953, EC 1.1.1.100). Catalysed by 3-oxoacyl-[acyl-carrier protein] reductase: fabG.
Step 7: (3R)-3-Hydroxyhexanoyl-[acyl-carrier protein] => trans-Hex-2-enoyl-[acp]. Reaction R04954.
Step 8: trans-Hex-2-enoyl-[acp] => Hexanoyl-[acp]. Reaction R04955 or R04956.
Step 9: Hexanoyl-[acp] + Malonyl-[acyl-carrier protein] => 3-Oxooctanoyl-[acp]. Hexanoyl-[acp] + Malonyl-[acyl-carrier protein] <=> 3-Oxooctanoyl-[acp] + CO2 + Acyl-carrier protein (R04957, EC 2.3.1.179, 2.3.1.41). Catalysed by 3-oxoacyl-[acyl-carrier-protein] synthase I: ACNOGP_07930; 3-oxoacyl-[acyl-carrier-protein] synthase II: fabF.
Step 10: 3-Oxooctanoyl-[acp] => (3R)-3-Hydroxyoctanoyl-[acyl-carrier protein]. (3R)-3-Hydroxyoctanoyl-[acyl-carrier protein] + NADP+ <=> 3-Oxooctanoyl-[acp] + NADPH + H+ (R04536, EC 1.1.1.100). Catalysed by 3-oxoacyl-[acyl-carrier protein] reductase: fabG.
Step 11: (3R)-3-Hydroxyoctanoyl-[acyl-carrier protein] => trans-Oct-2-enoyl-[acp]. Reaction R04537.
Step 12: trans-Oct-2-enoyl-[acp] => Octanoyl-[acp]. Reaction R04958 or R04959.
Step 13: Octanoyl-[acp] + Malonyl-[acyl-carrier protein] => 3-Oxodecanoyl-[acp]. Octanoyl-[acp] + Malonyl-[acyl-carrier protein] <=> 3-Oxodecanoyl-[acp] + CO2 + Acyl-carrier protein (R04960, EC 2.3.1.179, 2.3.1.41). Catalysed by 3-oxoacyl-[acyl-carrier-protein] synthase I: ACNOGP_07930; 3-oxoacyl-[acyl-carrier-protein] synthase II: fabF.
Step 14: 3-Oxodecanoyl-[acp] => (3R)-3-Hydroxydecanoyl-[acyl-carrier protein]. (3R)-3-Hydroxydecanoyl-[acyl-carrier protein] + NADP+ <=> 3-Oxodecanoyl-[acp] + NADPH (R04534, EC 1.1.1.100). Catalysed by 3-oxoacyl-[acyl-carrier protein] reductase: fabG.
Step 15: (3R)-3-Hydroxydecanoyl-[acyl-carrier protein] => trans-Dec-2-enoyl-[acp]. Reaction R04535.
Step 16: trans-Dec-2-enoyl-[acp] => Decanoyl-[acp]. Reaction R04961 or R04962.
Step 17: Decanoyl-[acp] + Malonyl-[acyl-carrier protein] => 3-Oxododecanoyl-[acp]. Decanoyl-[acp] + Malonyl-[acyl-carrier protein] <=> 3-Oxododecanoyl-[acp] + CO2 + Acyl-carrier protein (R04963, EC 2.3.1.179, 2.3.1.41). Catalysed by 3-oxoacyl-[acyl-carrier-protein] synthase I: ACNOGP_07930; 3-oxoacyl-[acyl-carrier-protein] synthase II: fabF.
Step 18: 3-Oxododecanoyl-[acp] => (3R)-3-Hydroxydodecanoyl-[acyl-carrier protein]. (3R)-3-Hydroxydodecanoyl-[acyl-carrier protein] + NADP+ <=> 3-Oxododecanoyl-[acp] + NADPH + H+ (R04964, EC 1.1.1.100). Catalysed by 3-oxoacyl-[acyl-carrier protein] reductase: fabG.
Step 19: (3R)-3-Hydroxydodecanoyl-[acyl-carrier protein] => trans-Dodec-2-enoyl-[acp]. Reaction R04965.
Step 20: trans-Dodec-2-enoyl-[acp] => Dodecanoyl-[acyl-carrier protein]. Reaction R04724 or R04725.
Step 21: Dodecanoyl-[acyl-carrier protein] + Malonyl-[acyl-carrier protein] => 3-Oxotetradecanoyl-[acp]. Dodecanoyl-[acyl-carrier protein] + Malonyl-[acyl-carrier protein] <=> 3-Oxotetradecanoyl-[acp] + CO2 + Acyl-carrier protein (R04726, EC 2.3.1.179, 2.3.1.41). Catalysed by 3-oxoacyl-[acyl-carrier-protein] synthase I: ACNOGP_07930; 3-oxoacyl-[acyl-carrier-protein] synthase II: fabF.
Step 22: 3-Oxotetradecanoyl-[acp] => (3R)-3-Hydroxytetradecanoyl-[acyl-carrier protein]. (3R)-3-Hydroxytetradecanoyl-[acyl-carrier protein] + NADP+ <=> 3-Oxotetradecanoyl-[acp] + NADPH + H+ (R04566, EC 1.1.1.100). Catalysed by 3-oxoacyl-[acyl-carrier protein] reductase: fabG.
Step 23: (3R)-3-Hydroxytetradecanoyl-[acyl-carrier protein] => trans-Tetradec-2-enoyl-[acp]. Reaction R04568.
Step 24: trans-Tetradec-2-enoyl-[acp] => Tetradecanoyl-[acp]. Reaction R04966 or R04967.
Step 25: Tetradecanoyl-[acp] + Malonyl-[acyl-carrier protein] => 3-Oxohexadecanoyl-[acp]. Tetradecanoyl-[acp] + Malonyl-[acyl-carrier protein] <=> 3-Oxohexadecanoyl-[acp] + CO2 + Acyl-carrier protein (R04968, EC 2.3.1.179, 2.3.1.41). Catalysed by 3-oxoacyl-[acyl-carrier-protein] synthase I: ACNOGP_07930; 3-oxoacyl-[acyl-carrier-protein] synthase II: fabF.
Step 26: 3-Oxohexadecanoyl-[acp] => (3R)-3-Hydroxypalmitoyl-[acyl-carrier protein]. (3R)-3-Hydroxypalmitoyl-[acyl-carrier protein] + NADP+ <=> 3-Oxohexadecanoyl-[acp] + NADPH + H+ (R04543, EC 1.1.1.100). Catalysed by 3-oxoacyl-[acyl-carrier protein] reductase: fabG.
Step 27: (3R)-3-Hydroxypalmitoyl-[acyl-carrier protein] => trans-Hexadec-2-enoyl-[acp]. Reaction R04544.
Step 28: trans-Hexadec-2-enoyl-[acp] => Hexadecanoyl-[acp]. Reaction R04969 or R04970.

## Further reactions
  Acetyl-CoA => Malonyl-CoA. ATP + Acetyl-CoA + HCO3- <=> ADP + Orthophosphate + Malonyl-CoA (R00742, EC 6.4.1.2). Catalysed by acetyl-CoA carboxylase, biotin carboxylase subunit: accC (ACNOGP_20890).
  Hexadecanoyl-[acp] => 3-Oxostearoyl-[acp]. Hexadecanoyl-[acp] + Malonyl-[acyl-carrier protein] <=> 3-Oxostearoyl-[acp] + Acyl-carrier protein + CO2 (R07762, EC 2.3.1.179, 2.3.1.41). Catalysed by 3-oxoacyl-[acyl-carrier-protein] synthase I: ACNOGP_07930; 3-oxoacyl-[acyl-carrier-protein] synthase II: fabF.
  3-Oxostearoyl-[acp] => (3R)-3-Hydroxyoctadecanoyl-[acyl-carrier protein]. 3-Oxostearoyl-[acp] + NADPH + H+ <=> (3R)-3-Hydroxyoctadecanoyl-[acyl-carrier protein] + NADP+ (R07763, EC 1.1.1.100). Catalysed by 3-oxoacyl-[acyl-carrier protein] reductase: fabG.

## Modules complete in this genome
  Fatty acid biosynthesis, elongation (M00083)
